1123523.3 (emmamglass/PATHGENN): Sulfur metabolism
Organism: Staphylococcus aureus subsp. aureus 11819-97
4 reactions and 8 genes.
The model file names no subsystems; reactions are grouped by the subsystem or pathway that their identifiers have in BiGG, VMH, KEGG or MetaCyc, so a group may be only a fragment of its pathway.
The model names genes by KEGG entries, such as pam:PANA_1376. These are probably homologs, not this organism's own genes.

1. alkanesulfonate, reduced-FMN:oxygen oxidoreductase, EC 1.14.14.5
   Alkanesulfonate + O2 + FMNH2 ⇌ Sulfite + H2O + FMN + RCHO  (cytosol)
   Genes: pam:PANA_1376 or ava:Ava_2443 or sam:MW0316

2. thiosulfate:6-decylubiquinone oxidoreductase, EC 1.8.5.2
   Decylubiquinone + 2 H2S2O3 ⇌ Decylubiquinol + Tetrathionate  (cytosol)
   Genes: clg:Calag_1231 or sah:SaurJH1_0747

3. 3'-Phospho-5'-Adenylyl Sulfate 3'-Phosphohydrolase, EC 3.1.3.7
   H2O + 3-phosphoadenylylsulfate → Phosphate + APS  (cytosol)
   Genes: aae:aq_1630 or suz:MS7_1710

4. L-Homocysteine Hydrogen-Sulfide-Lyase (Deaminating; 2-Oxobutanoate-Forming), EC 4.4.1.2
   H2O + Homocysteine → NH3 + H+ + 2-Oxobutyrate + H2S  (cytosol)
   Genes: suz:MS7_0434

Genes: pam:PANA_1376, ava:Ava_2443, sam:MW0316, clg:Calag_1231, sah:SaurJH1_0747, aae:aq_1630, suz:MS7_1710, suz:MS7_0434